peptidoglycan maturation (meso-diaminopimelate containing) in an organism or community that the file does not name
Subsystem of bin_013 (David-Lee86/min-com-choc), a genome-scale metabolic model of an organism or community that the file does not name. It holds 12 reactions and 16 genes.

- a nascent peptidoglycan with (L-alanyl-γ-D-glutamyl-meso-2,6-diaminopimeloyl-D-alanyl-D-alanine) pentapeptide + H2O => a nascent peptidoglycan with (L-alanyl-γ-D-glutamyl-meso-2,6-diaminopimeloyl-D-alanine) tetrapeptide + D-alanine in the cytosol. RXN-16649, encoded by (bin_013_contig43_6195_7316_-) or (bin_013_contig21_25065_26969_-) or (bin_013_contig62_62698_63885_+) or (bin_013_contig21_21484_22467_-) or (bin_013_contig43_5380_6201_-) or (bin_013_contig67_117222_118355_+) or (bin_013_contig21_22464_22715_-) or (bin_013_contig75_14809_15948_-) or (bin_013_contig25_27082_28524_+) or (bin_013_contig25_26447_27070_+) or (bin_013_contig45_21127_22881_+) or (bin_013_contig47_30874_33450_+) or (bin_013_contig25_28551_28769_+).
- a nascent peptidoglycan with (L-alanyl-γ-D-glutamyl-meso-2,6-diaminopimeloyl-D-alanine) tetrapeptide + a peptidoglycan internal segment with (L-alanyl-γ-D-glutamyl-meso-2,6-diaminopimeloyl-D-alanine) tetrapeptide => a nascent peptidoglycan with L,D cross links (meso-diaminopimelate containing) + D-alanine in the cytosol. RXN-16660, no gene assigned.
- a nascent peptidoglycan with L,D cross links (meso-diaminopimelate containing) => a mature peptidoglycan with L,D cross-links (meso-diaminopimelate containing) + di-trans,octa-cis-undecaprenyl diphosphate + H+ in the cytosol. RXN-16690, no gene assigned.
- a nascent peptidoglycan with (L-alanyl-γ-D-glutamyl-meso-2,6-diaminopimeloyl-D-alanine) tetrapeptide + glycine => a nascent peptidoglycan with (L-alanyl-γ-D-glutamyl-meso-2,6-diaminopimeloyl-glycine) tetrapeptide + D-alanine in the cytosol. RXN-16665, no gene assigned.
- a nascent peptidoglycan with (L-alanyl-γ-D-glutamyl-meso-2,6-diaminopimeloyl-glycine) tetrapeptide => a mature peptidoglycan with (L-alanyl-γ-D-glutamyl-meso-2,6-diaminopimeloyl-glycine) tetrapeptide + H+ + di-trans,octa-cis-undecaprenyl diphosphate in the cytosol. RXN-16691, no gene assigned.
- a nascent peptidoglycan with (L-alanyl-γ-D-glutamyl-meso-2,6-diaminopimeloyl-D-alanine) tetrapeptide => a mature peptidoglycan (with L-alanyl-γ-D-glutamyl-meso-2,6-diaminopimeloyl-D-alanine tetrapeptide) + di-trans,octa-cis-undecaprenyl diphosphate + H+ in the cytosol. RXN-16687, no gene assigned.
- a nascent peptidoglycan with (L-alanyl-γ-D-glutamyl-meso-2,6-diaminopimeloyl-D-alanine) tetrapeptide + H2O => a nascent peptidoglycan with (L-alanyl-γ-D-glutamyl-meso-2,6-diaminopimelate) tripeptide + D-alanine in the cytosol. RXN-16664, encoded by (bin_013_contig54_37398_37922_-) or (bin_013_contig70_20235_21170_-) or (bin_013_contig67_19303_19878_-).
- a nascent peptidoglycan with (L-alanyl-γ-D-glutamyl-meso-2,6-diaminopimelate) tripeptide => a mature peptidoglycan with (L-alanyl-γ-D-glutamyl-meso-2,6-diaminopimelate) tripeptide + di-trans,octa-cis-undecaprenyl diphosphate + H+ in the cytosol. RXN-16688, no gene assigned.
- a peptidoglycan internal segment with (L-alanyl-γ-D-glutamyl-meso-2,6-diaminopimeloyl-D-alanine) tetrapeptide + a nascent peptidoglycan with (L-alanyl-γ-D-glutamyl-meso-2,6-diaminopimeloyl-D-alanyl-D-alanine) pentapeptide => a nascent peptidoglycan with D,D cross-links (meso-diaminopimelate containing) + D-alanine in the cytosol. peptidoglycan transpeptidase (Gram-negative bacteria), encoded by (bin_013_contig43_6195_7316_-) or (bin_013_contig62_62698_63885_+) or (bin_013_contig21_25065_26969_-) or (bin_013_contig21_21484_22467_-) or (bin_013_contig43_5380_6201_-) or (bin_013_contig67_117222_118355_+) or (bin_013_contig21_22464_22715_-) or (bin_013_contig75_14809_15948_-) or (bin_013_contig25_27082_28524_+) or (bin_013_contig25_26447_27070_+) or (bin_013_contig45_21127_22881_+) or (bin_013_contig47_30874_33450_+) or (bin_013_contig25_28551_28769_+).
- a nascent peptidoglycan with D,D cross-links (meso-diaminopimelate containing) => a mature peptidoglycan with D,D cross-links (meso-diaminopimelate containing) + di-trans,octa-cis-undecaprenyl diphosphate + H+ in the cytosol. RXN-16689, no gene assigned.
- a nascent peptidoglycan with (L-alanyl-γ-D-glutamyl-meso-2,6-diaminopimeloyl-D-alanyl-D-alanine) pentapeptide => a mature peptidoglycan with (L-alanyl-γ-D-glutamyl-meso-2,6-diaminopimeloyl-D-alanyl-D-alanine) pentapeptide + di-trans,octa-cis-undecaprenyl diphosphate + H+ in the cytosol. RXN-16685, no gene assigned.
- a nascent peptidoglycan with (L-alanyl-γ-D-glutamyl-meso-2,6-diaminopimeloyl-D-alanyl-D-alanine) pentapeptide + β-D-GlcNAc-(1→4)-Mur2Ac(oyl-L-Ala-γ-D-Glu-DAP-D-Ala-D-Ala)-PP-Und => a nascent peptidoglycan with (L-alanyl-γ-D-glutamyl-meso-2,6-diaminopimeloyl-D-alanyl-D-alanine) pentapeptide + di-trans,octa-cis-undecaprenyl diphosphate in the cytosol. RXN-16650, encoded by (bin_013_contig47_30874_33450_+) or (bin_013_contig25_27082_28524_+) or (bin_013_contig25_26447_27070_+) or (bin_013_contig25_28551_28769_+).